Cell Envelope Biosynthesis in Escherichia coli SE11
Subsystem of Escherichia coli SE11 (cgj-tang/MAMBO_MCMC_run), a genome-scale metabolic model of Escherichia coli SE11. It holds 55 reactions and 37 genes.
The model file names no subsystems; reactions are grouped by the subsystem or pathway that their identifiers have in BiGG, VMH, KEGG or MetaCyc, so a group may be only a fragment of its pathway.

1. 3-oxoacyl-[acyl-carrier-protein] reductase (n-C4:0), EC 1.1.1.100
   Acetoacetyl-ACP + H+ + NADPH <-> (3R)-3-Hydroxyacyl-[acyl-carrier protein] + NADP+  (cytosol)
   Genes: 6666666.59080.peg.2591 [g18] or 6666666.59080.peg.405 [g19] or 6666666.59080.peg.2916 [g20] or 6666666.59080.peg.4747 [g21] or 6666666.59080.peg.1305 [g22]

2. 3-hydroxyacyl-[acyl-carrier-protein] dehydratase (n-C4:0), EC 4.2.1.59
   (3R)-3-Hydroxyacyl-[acyl-carrier protein] -> But-2-enoyl-[acyl-carrier protein] + H2O  (cytosol)
   Genes: 6666666.59080.peg.307 [g12] or 6666666.59080.peg.1160 [g11]

3. enoyl-[acyl-carrier-protein] reductase (NADH) (n-C4:0), EC 1.3.1.9
   But-2-enoyl-[acyl-carrier protein] + H+ + NADH -> Butyryl-ACP (n-C4:0ACP) + NAD+  (cytosol)
   Genes: 6666666.59080.peg.1490 [g396]

4. 3-oxoacyl-[acyl-carrier-protein] synthase (n-C6:0), EC 2.3.1.41
   Butyryl-ACP (n-C4:0ACP) + H+ + Malonyl-[acyl-carrier protein] -> 3-Oxohexanoyl-[acyl-carrier protein] + acyl carrier protein + CO2  (cytosol)
   Genes: (6666666.59080.peg.1303 [g23] and 6666666.59080.peg.1307 [g24]) or 6666666.59080.peg.2828 [g25]

5. 3-oxoacyl-[acyl-carrier-protein] reductase (n-C6:0), EC 1.1.1.100
   3-Oxohexanoyl-[acyl-carrier protein] + H+ + NADPH <-> (R)-3-Hydroxyhexanoyl-[acyl-carrier protein] + NADP+  (cytosol)
   Genes: 6666666.59080.peg.2591 [g18] or 6666666.59080.peg.405 [g19] or 6666666.59080.peg.2916 [g20] or 6666666.59080.peg.4747 [g21] or 6666666.59080.peg.1305 [g22]

6. 3-hydroxyacyl-[acyl-carrier-protein] dehydratase (n-C6:0), EC 4.2.1.59
   (R)-3-Hydroxyhexanoyl-[acyl-carrier protein] -> H2O + trans-Hex-2-enoyl-[acyl-carrier protein]  (cytosol)
   Genes: 6666666.59080.peg.307 [g12] or 6666666.59080.peg.1160 [g11]

7. enoyl-[acyl-carrier-protein] reductase (NADH) (n-C6:0), EC 1.3.1.9
   H+ + NADH + trans-Hex-2-enoyl-[acyl-carrier protein] -> Hexanoyl-ACP (n-C6:0ACP) + NAD+  (cytosol)
   Genes: 6666666.59080.peg.1490 [g396]

8. 3-oxoacyl-[acyl-carrier-protein] synthase (n-C8:0), EC 2.3.1.41
   H+ + Hexanoyl-ACP (n-C6:0ACP) + Malonyl-[acyl-carrier protein] -> 3-Oxooctanoyl-[acyl-carrier protein] + acyl carrier protein + CO2  (cytosol)
   Genes: (6666666.59080.peg.1303 [g23] and 6666666.59080.peg.1307 [g24]) or 6666666.59080.peg.2828 [g25]

9. 3-oxoacyl-[acyl-carrier-protein] reductase (n-C8:0), EC 1.1.1.100
   3-Oxooctanoyl-[acyl-carrier protein] + H+ + NADPH <-> (R)-3-Hydroxyoctanoyl-[acyl-carrier protein] + NADP+  (cytosol)
   Genes: 6666666.59080.peg.2591 [g18] or 6666666.59080.peg.405 [g19] or 6666666.59080.peg.2916 [g20] or 6666666.59080.peg.4747 [g21] or 6666666.59080.peg.1305 [g22]

10. 3-hydroxyacyl-[acyl-carrier-protein] dehydratase (n-C8:0), EC 4.2.1.59
   (R)-3-Hydroxyoctanoyl-[acyl-carrier protein] -> H2O + trans-Oct-2-enoyl-[acyl-carrier protein]  (cytosol)
   Genes: 6666666.59080.peg.1160 [g11] or 6666666.59080.peg.307 [g12]

11. enoyl-[acyl-carrier-protein] reductase (NADH) (n-C8:0), EC 1.3.1.9
   H+ + NADH + trans-Oct-2-enoyl-[acyl-carrier protein] -> NAD+ + Octanoyl-ACP (n-C8:0ACP)  (cytosol)
   Genes: 6666666.59080.peg.1490 [g396]

12. 3-oxoacyl-[acyl-carrier-protein] synthase (n-C10:0), EC 2.3.1.41
   H+ + Malonyl-[acyl-carrier protein] + Octanoyl-ACP (n-C8:0ACP) -> 3-Oxodecanoyl-[acyl-carrier protein] + acyl carrier protein + CO2  (cytosol)
   Genes: (6666666.59080.peg.1303 [g23] and 6666666.59080.peg.1307 [g24]) or 6666666.59080.peg.2828 [g25]

13. 3-oxoacyl-[acyl-carrier-protein] reductase (n-C10:0), EC 1.1.1.100
   3-Oxodecanoyl-[acyl-carrier protein] + H+ + NADPH <-> (R)-3-Hydroxydecanoyl-[acyl-carrier protein] + NADP+  (cytosol)
   Genes: 6666666.59080.peg.2591 [g18] or 6666666.59080.peg.405 [g19] or 6666666.59080.peg.2916 [g20] or 6666666.59080.peg.4747 [g21] or 6666666.59080.peg.1305 [g22]

14. 3-hydroxyacyl-[acyl-carrier-protein] dehydratase (n-C10:0), EC 4.2.1.59
   (R)-3-Hydroxydecanoyl-[acyl-carrier protein] -> H2O + trans-Dec-2-enoyl-[acyl-carrier protein]  (cytosol)
   Genes: 6666666.59080.peg.1160 [g11] or 6666666.59080.peg.307 [g12]

15. enoyl-[acyl-carrier-protein] reductase (NADH) (n-C10:0), EC 1.3.1.9
   H+ + NADH + trans-Dec-2-enoyl-[acyl-carrier protein] -> Decanoyl-ACP (n-C10:0ACP) + NAD+  (cytosol)
   Genes: 6666666.59080.peg.1490 [g396]

16. 3-oxoacyl-[acyl-carrier-protein] synthase (n-C12:0), EC 2.3.1.41
   Decanoyl-ACP (n-C10:0ACP) + H+ + Malonyl-[acyl-carrier protein] -> 3-Oxododecanoyl-[acyl-carrier protein] + acyl carrier protein + CO2  (cytosol)
   Genes: (6666666.59080.peg.1303 [g23] and 6666666.59080.peg.1307 [g24]) or 6666666.59080.peg.2828 [g25]

17. 3-oxoacyl-[acyl-carrier-protein] reductase (n-C12:0), EC 1.1.1.100
   3-Oxododecanoyl-[acyl-carrier protein] + H+ + NADPH <-> (R)-3-Hydroxydodecanoyl-[acyl-carrier protein] + NADP+  (cytosol)
   Genes: 6666666.59080.peg.2591 [g18] or 6666666.59080.peg.405 [g19] or 6666666.59080.peg.2916 [g20] or 6666666.59080.peg.4747 [g21] or 6666666.59080.peg.1305 [g22]

18. 3-hydroxyacyl-[acyl-carrier-protein] dehydratase (n-C12:0), EC 4.2.1.59
   (R)-3-Hydroxydodecanoyl-[acyl-carrier protein] -> H2O + trans-Dodec-2-enoyl-[acyl-carrier protein]  (cytosol)
   Genes: 6666666.59080.peg.307 [g12] or 6666666.59080.peg.1160 [g11]

19. enoyl-[acyl-carrier-protein] reductase (NADH) (n-C12:0), EC 1.3.1.9
   H+ + NADH + trans-Dodec-2-enoyl-[acyl-carrier protein] -> Dodecanoyl-ACP (n-C12:0ACP) + NAD+  (cytosol)
   Genes: 6666666.59080.peg.1490 [g396]

20. 3-oxoacyl-[acyl-carrier-protein] synthase (n-C14:0), EC 2.3.1.41
   Dodecanoyl-ACP (n-C12:0ACP) + H+ + Malonyl-[acyl-carrier protein] -> 3-Oxotetradecanoyl-[acyl-carrier protein] + acyl carrier protein + CO2  (cytosol)
   Genes: (6666666.59080.peg.1303 [g23] and 6666666.59080.peg.1307 [g24]) or 6666666.59080.peg.2828 [g25]

21. 3-oxoacyl-[acyl-carrier-protein] reductase (n-C14:0), EC 1.1.1.100
   3-Oxotetradecanoyl-[acyl-carrier protein] + H+ + NADPH <-> (R)-3-Hydroxytetradecanoyl-[acyl-carrier protein] + NADP+  (cytosol)
   Genes: 6666666.59080.peg.2591 [g18] or 6666666.59080.peg.405 [g19] or 6666666.59080.peg.2916 [g20] or 6666666.59080.peg.4747 [g21] or 6666666.59080.peg.1305 [g22]

22. 3-hydroxyacyl-[acyl-carrier-protein] dehydratase (n-C14:0), EC 4.2.1.59
   (R)-3-Hydroxytetradecanoyl-[acyl-carrier protein] -> H2O + trans-Tetradec-2-enoyl-[acyl-carrier protein]  (cytosol)
   Genes: 6666666.59080.peg.307 [g12] or 6666666.59080.peg.1160 [g11]

23. enoyl-[acyl-carrier-protein] reductase (NADH) (n-C14:0), EC 1.3.1.9
   H+ + NADH + trans-Tetradec-2-enoyl-[acyl-carrier protein] -> Myristoyl-ACP (n-C14:0ACP) + NAD+  (cytosol)
   Genes: 6666666.59080.peg.1490 [g396]

24. 3-oxoacyl-[acyl-carrier-protein] synthase (n-C16:0), EC 2.3.1.41
   H+ + Malonyl-[acyl-carrier protein] + Myristoyl-ACP (n-C14:0ACP) -> 3-Oxohexadecanoyl-[acyl-carrier protein] + acyl carrier protein + CO2  (cytosol)
   Genes: (6666666.59080.peg.1303 [g23] and 6666666.59080.peg.1307 [g24]) or 6666666.59080.peg.2828 [g25]

25. 3-oxoacyl-[acyl-carrier-protein] reductase (n-C16:0), EC 1.1.1.100
   3-Oxohexadecanoyl-[acyl-carrier protein] + H+ + NADPH <-> R-3-hydroxypalmitoyl-[acyl-carrier protein] + NADP+  (cytosol)
   Genes: 6666666.59080.peg.2591 [g18] or 6666666.59080.peg.405 [g19] or 6666666.59080.peg.2916 [g20] or 6666666.59080.peg.4747 [g21] or 6666666.59080.peg.1305 [g22]

26. 3-hydroxyacyl-[acyl-carrier-protein] dehydratase (n-C16:0), EC 4.2.1.59
   R-3-hydroxypalmitoyl-[acyl-carrier protein] -> H2O + trans-Hexadec-2-enoyl-[acyl-carrier protein]  (cytosol)
   Genes: 6666666.59080.peg.1160 [g11] or 6666666.59080.peg.307 [g12]

27. enoyl-[acyl-carrier-protein] reductase (NADH) (n-C16:0), EC 1.3.1.9
   H+ + NADH + trans-Hexadec-2-enoyl-[acyl-carrier protein] -> NAD+ + Palmitoyl-ACP (n-C16:0ACP)  (cytosol)
   Genes: 6666666.59080.peg.1490 [g396]

28. 3-oxoacyl-[acyl-carrier-protein] synthase (n-C18:0), EC 2.3.1.41
   H+ + Malonyl-[acyl-carrier protein] + Palmitoyl-ACP (n-C16:0ACP) -> 3-Oxooctadecanoyl-[acyl-carrier protein] + acyl carrier protein + CO2  (cytosol)
   Genes: 6666666.59080.peg.1303 [g23] and 6666666.59080.peg.1307 [g24]

29. 3-oxoacyl-[acyl-carrier-protein] reductase (n-C18:0), EC 1.1.1.100
   3-Oxooctadecanoyl-[acyl-carrier protein] + H+ + NADPH <-> (R)-3-Hydroxyoctadecanoyl-[acyl-carrier protein] + NADP+  (cytosol)
   Genes: 6666666.59080.peg.2591 [g18] or 6666666.59080.peg.405 [g19] or 6666666.59080.peg.2916 [g20] or 6666666.59080.peg.4747 [g21] or 6666666.59080.peg.1305 [g22]

30. 3-hydroxyacyl-[acyl-carrier-protein] dehydratase (n-C18:0), EC 4.2.1.59
   (R)-3-Hydroxyoctadecanoyl-[acyl-carrier protein] -> H2O + trans-octadec-2-enoyl-[acyl-carrier protein]  (cytosol)
   Genes: 6666666.59080.peg.307 [g12]

31. enoyl-[acyl-carrier-protein] reductase (NADH) (n-C18:0), EC 1.3.1.9
   H+ + NADH + trans-octadec-2-enoyl-[acyl-carrier protein] -> NAD+ + Octadecanoyl-ACP (n-C18:0ACP)  (cytosol)
   Genes: 6666666.59080.peg.1490 [g396]

32. acyl-[acyl-carrier-protein] synthetase  (n-C12:0), EC 6.2.1.20
   acyl carrier protein + ATP + laurate -> AMP + Dodecanoyl-ACP (n-C12:0ACP) + Diphosphate  (cytosol)

33. Ethanolamine ammonia-lyase, EC 4.3.1.7
   etha -> acetaldehyde + Ammonium  (cytosol)
   Genes: 6666666.59080.peg.2930 [g403] or 6666666.59080.peg.2931 [g404]

34. glucosamine-1-phosphate N-acetyltransferase, EC 2.3.1.157
   Acetyl-CoA + D-Glucosamine 1-phosphate -> N-Acetyl-D-glucosamine 1-phosphate + CoA + H+  (cytosol)
   Genes: 6666666.59080.peg.4248 [g470]

35. UDP-N-acetylglucosamine diphosphorylase, EC 2.7.7.23
   N-Acetyl-D-glucosamine 1-phosphate + H+ + UTP -> Diphosphate + UDP-N-acetyl-alpha-D-glucosamine(2-)  (cytosol)
   Genes: 6666666.59080.peg.4248 [g470]

36. UDP-N-acetylglucosamine:undecaprenylphosphate N-acetylglucosamine -1-phosphate transferase, EC 2.7.8.33
   UDP-N-acetyl-alpha-D-glucosamine(2-) + Undecaprenyl phosphate -> UMP + Undecaprenyl diphospho N-acetyl-glucosamine  (cytosol)
   Genes: 6666666.59080.peg.4293 [g59]

37. UDP-N-acetylglucosamine 2-epimerase, EC 5.1.3.14
   UDP-N-acetyl-alpha-D-glucosamine(2-) <-> UDP-N-acetyl-D-mannosamine  (cytosol)
   Genes: 6666666.59080.peg.4295 [g1065]

38. UDP-N-acetylglucosamine-N-acetylmuramyl-(pentapeptide)pyrophosphoryl-undecaprenol N-acetylglucosamine transferase, EC 2.4.1.227
   UDP-N-acetyl-alpha-D-glucosamine(2-) + Undecaprenyl-diphospho-N-acetylmuramoyl-L-alanyl-D-glutamyl-meso-2,6-diaminopimeloyl-D-alanyl-D-alanine -> H+ + Undecaprenyl-diphospho-N-acetylmuramoyl-(N-acetylglucosamine)-L-ala-D-glu-meso-2,6-diaminopimeloyl-D-ala-D-ala + UDP  (cytosol)
   Genes: 6666666.59080.peg.213 [g1068]

39. glucose-1-phosphate thymidylyltransferase, EC 2.7.7.24
   dTTP + D-Glucose 1-phosphate + H+ -> dTDP-glucose(2-) + Diphosphate  (cytosol)
   Genes: 6666666.59080.peg.4298 [g472] or 6666666.59080.peg.519 [g473] or 6666666.59080.peg.518 [g474]

40. dTDPglucose 4,6-dehydratase, EC 4.2.1.46
   dTDP-glucose(2-) -> dTDP-4-dehydro-6-deoxy-alpha-D-glucose(2-) + H2O  (cytosol)
   Genes: 6666666.59080.peg.4297 [g1006]

41. dTDP-4-dehydrorhamnose 3,5-epimerase, EC 5.1.3.13
   dTDP-4-dehydro-6-deoxy-alpha-D-glucose(2-) -> dTDP-4-dehydro-6-deoxy-L-mannose(2-)  (cytosol)

42. glutamine-fructose-6-phosphate transaminase, EC 2.6.1.16
   D-Fructose 6-phosphate + L-glutamine -> D-Glucosamine 6-phosphate + L-glutamate(1-)  (cytosol)
   Genes: 6666666.59080.peg.4247 [g515]

43. phosphoglucosamine mutase, EC 5.4.2.10
   D-Glucosamine 1-phosphate <-> D-Glucosamine 6-phosphate  (cytosol)
   Genes: 6666666.59080.peg.3681 [g849]

44. glutamate racemase, EC 5.1.1.3
   D-Glutamate <-> L-glutamate(1-)  (cytosol)
   Genes: 6666666.59080.peg.4492 [g554]

45. mannose-1-phosphate guanylyltransferase (GDP), EC 2.7.7.22
   GDP + H+ + D-Mannose 1-phosphate -> GDP-alpha-D-mannose(2-) + phosphate  (cytosol)
   Genes: 6666666.59080.peg.2507 [g714] or 6666666.59080.peg.2493 [g715]

46. GDP-D-mannose dehydratase, EC 4.2.1.47
   GDP-alpha-D-mannose(2-) -> GDP-4-dehydro-6-deoxy-alpha-D-mannose(2-) + H2O  (cytosol)
   Genes: 6666666.59080.peg.2496 [g578] or 6666666.59080.peg.2511 [g579]

47. myo-inositol 1-phosphatase, EC 3.1.3.25
   H2O + 1D-myo-inositol 1-phosphate(2-) -> myo-inositol + phosphate  (cytosol)
   Genes: 6666666.59080.peg.3023 [g743]

48. dTDP-4-amino-4,6-dideoxy-D-glucose acetyltransferase, EC 2.3.1.210
   Acetyl-CoA + dTDP-4-amino-4,6-dideoxy-D-galactose -> CoA + dTDP-4-acetamido-4,6-dideoxy-D-galactose + H+  (cytosol)
   Genes: 6666666.59080.peg.4299 [g1005]

49. UDP-N-acetylenolpyruvoylglucosamine reductase, EC 1.1.1.158
   H+ + NADPH + UDP-N-acetyl-3-O-(1-carboxyvinyl)-D-glucosamine -> NADP+ + UDP-N-acetylmuramate  (cytosol)
   Genes: 6666666.59080.peg.4494 [g1071]

50. UDP-N-acetylmuramoyl-L-alanine synthetase, EC 6.3.2.8
   L-alanine + ATP + UDP-N-acetylmuramate -> ADP + H+ + phosphate + UDP-N-acetylmuramoyl-L-alanine  (cytosol)
   Genes: 6666666.59080.peg.214 [g1070]

51. UDP-N-acetylmuramoyl-L-alanyl-D-glutamate synthetase, EC 6.3.2.9
   ATP + D-Glutamate + UDP-N-acetylmuramoyl-L-alanine -> ADP + H+ + phosphate + UDP-N-acetylmuramoyl-L-alanyl-D-glutamate  (cytosol)
   Genes: 6666666.59080.peg.211 [g1069]

52. UDP-N-acetylmuramoyl-L-alanyl-D-glutamyl-meso-2,6-diaminopimelate synthetase, EC 6.3.2.13
   meso-2,6-Diaminoheptanedioate + ATP + UDP-N-acetylmuramoyl-L-alanyl-D-glutamate -> ADP + H+ + phosphate + UDP-N-acetylmuramoyl-L-alanyl-D-gamma-glutamyl-meso-2,6-diaminopimelate  (cytosol)
   Genes: 6666666.59080.peg.208 [g1064]

53. UDP-N-acetylmuramoyl-L-alanyl-D-glutamyl-meso-2,6-diaminopimeloyl-D-alanyl-D-alanine synthetase, EC 6.3.2.15
   D-Alanyl-D-alanine + ATP + UDP-N-acetylmuramoyl-L-alanyl-D-gamma-glutamyl-meso-2,6-diaminopimelate -> ADP + H+ + phosphate + UDP-N-acetylmuramoyl-L-alanyl-D-glutamyl-meso-2,6-diaminopimeloyl-D-alanyl-D-alanine  (cytosol)
   Genes: 6666666.59080.peg.209 [g1076]

54. phospho-N-acetylmuramoyl-pentapeptide-transferase (meso-2,6-diaminopimelate), EC 2.7.8.13
   Undecaprenyl phosphate + UDP-N-acetylmuramoyl-L-alanyl-D-glutamyl-meso-2,6-diaminopimeloyl-D-alanyl-D-alanine -> Undecaprenyl-diphospho-N-acetylmuramoyl-L-alanyl-D-glutamyl-meso-2,6-diaminopimeloyl-D-alanyl-D-alanine + UMP  (cytosol)
   Genes: 6666666.59080.peg.210 [g834]

55. undecaprenyl-diphosphatase, EC 3.6.1.27
   H2O + Undecaprenyl diphosphate -> H+ + phosphate + Undecaprenyl phosphate  (cytosol)
   Genes: 6666666.59080.peg.3554 [g1072]